AGORA2 Streptococcus sanguinis SK1087: Beta-alanine metabolism
Organism: Streptococcus sanguinis SK1087
6 reactions and 11 genes.

1. 2,2-iminodipropanoate:NAD+ oxidoreductase (L-alanine-forming) (22IDPOR)
   Alanopine + H2O + NAD+ ⇌ L-alanine + H+ + NADH + Pyruvate  (cytosol)
   Genes: WP_002896521.1

2. N-(D-1-carboxyethyl)-beta-alanine:NAD+ oxidoreductase(beta-alanine-forming) (CEBALAOR)
   beta-Alanopine + H2O + NAD+ ⇌ beta-alanine + H+ + NADH + Pyruvate  (cytosol)
   Genes: HMPREF9397_RS07655 or WP_002902864.1 or HMPREF9397_RS01500

3. beta-Alanyl-N(pai)-methyl-L-histidine hydrolase (BAMHH)
   Anserine + H2O ⇌ 3-Methylhistidine + beta-alanine  (cytosol)
   Genes: HMPREF9397_RS09845

4. N-Acetyl-beta-alanine amidohydrolase (NABALAAH)
   H2O + N-Acetyl-beta-alanine ⇌ Acetate + beta-alanine  (cytosol)
   Genes: HMPREF9397_RS02230 or WP_032913043.1

5. Aminobutyraldehyde Dehydrogenase (ABUTD), EC 1.2.1.-, 1.2.1.19, 1.2.1.3
   4-Aminobutanal + H2O + NAD+ → 4-Aminobutanoate + 2 H+ + NADH  (cytosol)
   Genes: WP_032910421.1 or HMPREF9397_RS08040
   Rhea 19108; KEGG R02549; MetaNetX MNXR95191

6. beta-Alanyl-CoA cmmonia-lyase (BACOAAL)
   beta-Alanyl-CoA ⇌ H+ + Ammonium + acryloyl-CoA(4-)  (cytosol)
   Genes: WP_002920332.1 or HMPREF9397_RS01095

Genes: WP_002896521.1, WP_032910421.1, HMPREF9397_RS08040, WP_002920332.1, HMPREF9397_RS01095, HMPREF9397_RS09845, HMPREF9397_RS07655, WP_002902864.1, HMPREF9397_RS01500, HMPREF9397_RS02230, WP_032913043.1